Generated by homology with MetaCyc database (JunGeng/Microbiota-D3): Entner-Doudoroff pathway III (semi-phosphorylative)
Organism: Alistipes sp. HGB5
3 reactions and 3 genes.

reaction | equation | compartment | EC | gene rule | PMID
3PGAREARR-RXN: 2,3-bisphosphoglycerate-independent phosphoglycerate mutase;2,3-bisphosphoglycerate-dependent phosphoglycerate mutase;cofactor-independent phosphoglycerate mutase | 2-phospho-D-glycerate <-> 3-phospho-D-glycerate | system | 5.4.2.12 | WP_009598467.1 | -
2PGADEHYDRAT-RXN: enolase;phosphoglycerate enolase;phosphopyruvate hydratase | 2-phospho-D-glycerate <-> phosphoenolpyruvate + H2O | system | 4.2.1.11 | WP_009597099.1 | -
PEPDEPHOS-RXN: pyruvate kinase | ADP + phosphoenolpyruvate + H+ -> ATP + pyruvate | system | 2.7.1.40 | WP_009598842.1 | -

Genes: WP_009598467.1, WP_009597099.1, WP_009598842.1